One subsystem of AGORA 1.03 Clostridium methoxybenzovorans SR3, a genome-scale metabolic model of Clostridium methoxybenzovorans SR3: 11 reactions and 14 genes.

reaction | equation | compartment | EC | gene rule | PMID
Acetyl Coenzyme A C-Acetyltransferase | 2 Acetyl-CoA <=> Acetoacetyl-CoA + CoA | cytosol | 2.3.1.9 | g.209093.CDS.579 or g.209093.CDS.579 | -
anthranilate synthase | chorismate + L-glutamine => anthranilate + L-glutamate(1-) + H+ + pyruvate | cytosol | 4.1.3.27 | (g.209093.CDS.1253 and g.209093.CDS.1600) or g.209093.CDS.4328 | -
anthranilate phosphoribosyltransferase | anthranilate + 5-Phospho-alpha-D-ribose 1-diphosphate => Diphosphate + N-(5-Phospho-D-ribosyl)anthranilate | cytosol | 2.4.2.18 | g.209093.CDS.1379 | -
phosphoribosylanthranilate isomerase | N-(5-Phospho-D-ribosyl)anthranilate <=> 1-(2-Carboxyphenylamino)-1-deoxy-D-ribulose 5-phosphate | cytosol | 5.3.1.24 | g.209093.CDS.1576 | -
indole-3-glycerol-phosphate synthase | 1-(2-Carboxyphenylamino)-1-deoxy-D-ribulose 5-phosphate + H+ => C-(3-Indolyl)-glycerol 3-phosphate + CO2 + H2O | cytosol | 4.1.1.48 | g.209093.CDS.1442 | -
tryptophan synthase (indoleglycerol phosphate) | C-(3-Indolyl)-glycerol 3-phosphate + L-serine => Glyceraldehyde 3-phosphate + H2O + L-tryptophan | cytosol | 4.2.1.20 | (g.209093.CDS.1744 and (g.209093.CDS.2468 or g.209093.CDS.1167)) or g.209093.CDS.5966 | -
Tryptophan 2-monooxygenase | O2 + L-tryptophan <=> CO2 + H2O + Indole-3-acetamide | cytosol | - | g.209093.CDS.2640 | -
Tryptophanase (L-tryptophan) irreversible | H2O + L-tryptophan => Indole + Ammonium + pyruvate | cytosol | - | g.209093.CDS.1324 or g.209093.CDS.719 | -
tryptophan synthase (indole) | Indole + L-serine => H2O + L-tryptophan | cytosol | 4.2.1.122, 4.2.1.20 | (g.209093.CDS.1744 and (g.209093.CDS.1167 or g.209093.CDS.2468)) or g.209093.CDS.5966 | -
tryptophan synthase (indoleglycerol phosphate) | C-(3-Indolyl)-glycerol 3-phosphate => Glyceraldehyde 3-phosphate + Indole | cytosol | 4.1.2.8, 4.2.1.20 | ((g.209093.CDS.1167 or g.209093.CDS.2468) and g.209093.CDS.1744) or g.209093.CDS.5966 | -
anthranilate synthase 2 | chorismate + Ammonium => anthranilate + H2O + H+ + pyruvate | cytosol | 4.1.3.27 | (g.209093.CDS.1253 and g.209093.CDS.1600) or g.209093.CDS.4328 | -

Genes: g.209093.CDS.579, g.209093.CDS.1379, g.209093.CDS.1253, g.209093.CDS.1600, g.209093.CDS.4328, g.209093.CDS.1442, g.209093.CDS.2640, g.209093.CDS.1576, g.209093.CDS.1324, g.209093.CDS.719, g.209093.CDS.1744, g.209093.CDS.2468, g.209093.CDS.1167, g.209093.CDS.5966

Subsystem: Tryptophan metabolism